BC03LN_87 (blhansen/GEM_method_review): Bile acid synthesis
Organism: an organism or community that the file does not name
7 reactions and 14 genes.
The model file names no subsystems; reactions are grouped by the subsystem or pathway that their identifiers have in BiGG, VMH, KEGG or MetaCyc, so a group may be only a fragment of its pathway.

reaction | equation | compartment | EC | gene rule | PMID
r0301: Xanthosine-5-phosphate:ammonia ligase (AMP-forming) Purine metabolism EC:6.3.4.1 | ATP(4-) + ammonium + 5'-xanthylate(2-) -> AMP(2-) + GMP(2-) + 2 proton + diphosphate(3-) | cytoplasm | - | HGNC:4378 | -
RE2638C: RE2638 | lithocholate + ATP(4-) + glycine <-> glycolithocholate + AMP(2-) + proton + diphosphate(3-) | cytoplasm | - | HGNC:932 | -
r0739: alcohol dehydrogenase Bile acid biosynthesis EC:1.1.1.1 | NAD(1-) + 5beta-cholestane-3alpha,7alpha,26-triol <-> proton + NADH(2-) + 3alpha,7alpha-dihydroxy-5beta-cholestan-26-al | cytoplasm | - | (HGNC:249 and HGNC:250 and HGNC:251) or HGNC:252 or HGNC:253 or HGNC:255 or HGNC:256 | -
r0688: 3alpha,7alpha-Dihydroxy-5beta-cholestan-26-al:NAD+ oxidoreductase Bile acid biosynthesis EC:1.2.1.3 | water + NAD(1-) + 3alpha,7alpha-dihydroxy-5beta-cholestan-26-al <-> 3alpha,7alpha-dihydroxy-5beta-cholestan-26-oic acid + 2 proton + NADH(2-) | cytoplasm | - | HGNC:403 or HGNC:407 or HGNC:412 or HGNC:877 | -
RE1804M: RE1804 | NAD(1-) + 5beta-cholestane-3alpha,7alpha,26-triol <-> proton + NADH(2-) + 3alpha,7alpha-dihydroxy-5beta-cholestan-26-al | mitochondrion | - | HGNC:2605 | -
RE2625M: RE2625 | NAD(1-) + 5beta-cholestane-3alpha,7alpha,12alpha,26-tetrol <-> proton + NADH(2-) + 3alpha,7alpha,12alpha-trihydroxy-5beta-cholestan-26-al | mitochondrion | - | HGNC:2605 | -
RE1807M: RE1807 | water + NADP(3-) + 3alpha,7alpha-dihydroxy-5beta-cholestan-26-al <-> 3alpha,7alpha-dihydroxy-5beta-cholestan-26-oic acid + 2 proton + NADPH(4-) | mitochondrion | - | HGNC:2605 | -

Genes: HGNC:4378, HGNC:403, HGNC:407, HGNC:412, HGNC:877, HGNC:249, HGNC:250, HGNC:251, HGNC:252, HGNC:253, HGNC:255, HGNC:256, HGNC:2605, HGNC:932